Transport, extracellular in Yarrowia lipolytica CLIB122
Subsystem of blankName (JBiaggi/GECKO), a genome-scale metabolic model of Yarrowia lipolytica CLIB122. It holds 246 reactions.

- allantoate [extracellular] → allantoate [cytoplasm]. allantoate uniport, no gene assigned.
- allantoin [extracellular] → allantoin [cytoplasm]. allantoin uniport, no gene assigned.
- ammonium [extracellular] → ammonium [cytoplasm]. ammonia transport, no gene assigned.
- ammonium [cytoplasm] → ammonium [extracellular]. ammonia transport (reversible), no gene assigned.
- D-glucose [extracellular] → D-glucose [cytoplasm]. glucose transport, no gene assigned.
- glutathione [extracellular] → glutathione [cytoplasm]. glutathione transport, no gene assigned.
- isoamyl acetate [cytoplasm] → isoamyl acetate [extracellular]. isoamyl acetate transport, no gene assigned.
- sulphate [extracellular] → sulphate [cytoplasm]. sulfate uniport, no gene assigned.
- sulphite [cytoplasm] → sulphite [extracellular]. sulfite transport, no gene assigned.
- H2O [extracellular] → H2O [cytoplasm]. water diffusion, no gene assigned.
- H2O [cytoplasm] → H2O [extracellular]. water diffusion (reversible), no gene assigned.
- CO2 [cytoplasm] → CO2 [extracellular]. CO2 transport, no gene assigned.
- CO2 [extracellular] → CO2 [cytoplasm]. CO2 transport (reversible), no gene assigned.
- 2'-deoxyadenosine [extracellular] → 2'-deoxyadenosine [cytoplasm]. deoxyadenosine transport, no gene assigned.
- deoxycytidine [extracellular] → deoxycytidine [cytoplasm]. deoxycytidine transport, no gene assigned.
- 2'-deoxyguanosine [extracellular] → 2'-deoxyguanosine [cytoplasm]. deoxyguanosine transport, no gene assigned.
- 2'-deoxyinosine [extracellular] → 2'-deoxyinosine [cytoplasm]. deoxyinosine transport, no gene assigned.
- 2'-deoxyuridine [extracellular] → 2'-deoxyuridine [cytoplasm]. deoxyuridine transport, no gene assigned.
- guanosine [extracellular] → guanosine [cytoplasm]. guanosine transport, no gene assigned.
- inosine [extracellular] → inosine [cytoplasm]. inosine transport, no gene assigned.
- NMN [extracellular] → NMN [cytoplasm]. NMN transport, no gene assigned.
- oxygen [extracellular] → oxygen [cytoplasm]. O2 transport, no gene assigned.
- oxygen [cytoplasm] → oxygen [extracellular]. O2 transport (reversible), no gene assigned.
- glutathione disulfide [extracellular] → glutathione disulfide [cytoplasm]. oxidized glutathione uniport, no gene assigned.
- riboflavin [extracellular] → riboflavin [cytoplasm]. riboflavin transport, no gene assigned.
- D-ribose [extracellular] → D-ribose [cytoplasm]. ribose transporter, no gene assigned.
- thymidine [extracellular] → thymidine [cytoplasm]. thymidine transport, no gene assigned.
- xanthosine [extracellular] → xanthosine [cytoplasm]. xanthosine transport, no gene assigned.
- (R)-mevalonate [extracellular] → (R)-mevalonate [cytoplasm]. (R)-mevalonate transport, no gene assigned.
- (R)-mevalonate [cytoplasm] → (R)-mevalonate [extracellular]. (R)-mevalonate transport (reversible), no gene assigned.
- (R,R)-2,3-butanediol [cytoplasm] → (R,R)-2,3-butanediol [extracellular]. (R,R)-butanediol transport, no gene assigned.
- (R,R)-2,3-butanediol [extracellular] → (R,R)-2,3-butanediol [cytoplasm]. (R,R)-butanediol transport (reversible), no gene assigned.
- gamma-aminobutyrate [extracellular] + H+_p+1 [extracellular] → H+_p+1 [cytoplasm] + gamma-aminobutyrate [cytoplasm]. 4-aminobutyrate transport, no gene assigned.
- H+_p+1 [cytoplasm] + 8-amino-7-oxononanoate [cytoplasm] → 8-amino-7-oxononanoate [extracellular] + H+_p+1 [extracellular]. 8-Amino-7-oxononanoate transport (reversible), no gene assigned.
- 8-amino-7-oxononanoate [extracellular] + H+_p+1 [extracellular] → H+_p+1 [cytoplasm] + 8-amino-7-oxononanoate [cytoplasm]. 8-Amino-7-oxononanoate transport, no gene assigned.
- (R)-lactate [cytoplasm] + H+_p+1 [cytoplasm] → (R)-lactate [extracellular] + H+_p+1 [extracellular]. D-lactate transport (reversible), no gene assigned.
- (R)-lactate [extracellular] + H+_p+1 [extracellular] → (R)-lactate [cytoplasm] + H+_p+1 [cytoplasm]. D-lactate transport, no gene assigned.
- H+_p+1 [cytoplasm] + L-glycine [cytoplasm] → L-glycine [extracellular] + H+_p+1 [extracellular]. glycine transport (reversible), no gene assigned.
- L-glycine [extracellular] + H+_p+1 [extracellular] → H+_p+1 [cytoplasm] + L-glycine [cytoplasm]. glycine transport, no gene assigned.
- H+_p+1 [cytoplasm] + guanine [cytoplasm] → guanine [extracellular] + H+_p+1 [extracellular]. guanine transport (reversible), no gene assigned.
- guanine [extracellular] + H+_p+1 [extracellular] → H+_p+1 [cytoplasm] + guanine [cytoplasm]. guanine transport, no gene assigned.
- H+_p+1 [cytoplasm] + L-alanine [cytoplasm] → L-alanine [extracellular] + H+_p+1 [extracellular]. L-alanine transport (reversible), no gene assigned.
- L-alanine [extracellular] + H+_p+1 [extracellular] → H+_p+1 [cytoplasm] + L-alanine [cytoplasm]. L-alanine transport, no gene assigned.
- H+_p+1 [cytoplasm] + L-arginine [cytoplasm] → L-arginine [extracellular] + H+_p+1 [extracellular]. L-arganine transport (reversible), no gene assigned.
- L-arginine [extracellular] + H+_p+1 [extracellular] → H+_p+1 [cytoplasm] + L-arginine [cytoplasm]. L-arganine transport, no gene assigned.
- H+_p+1 [cytoplasm] + L-asparagine [cytoplasm] → L-asparagine [extracellular] + H+_p+1 [extracellular]. L-asparagine transport (reversible), no gene assigned.
- L-asparagine [extracellular] + H+_p+1 [extracellular] → H+_p+1 [cytoplasm] + L-asparagine [cytoplasm]. L-asparagine transport, no gene assigned.
- H+_p+1 [cytoplasm] + L-aspartate [cytoplasm] → L-aspartate [extracellular] + H+_p+1 [extracellular]. L-aspartate transport (reversible), no gene assigned.
- L-aspartate [extracellular] + H+_p+1 [extracellular] → H+_p+1 [cytoplasm] + L-aspartate [cytoplasm]. L-aspartate transport, no gene assigned.
- H+_p+1 [cytoplasm] + L-cysteine [cytoplasm] → L-cysteine [extracellular] + H+_p+1 [extracellular]. L-cystine transport (reversible), no gene assigned.
- L-cysteine [extracellular] + H+_p+1 [extracellular] → H+_p+1 [cytoplasm] + L-cysteine [cytoplasm]. L-cystine transport, no gene assigned.
- H+_p+1 [cytoplasm] + L-glutamate [cytoplasm] → L-glutamate [extracellular] + H+_p+1 [extracellular]. L-glutamate transport (reversible), no gene assigned.
- L-glutamate [extracellular] + H+_p+1 [extracellular] → H+_p+1 [cytoplasm] + L-glutamate [cytoplasm]. L-glutamate transport, no gene assigned.
- H+_p+1 [cytoplasm] + L-glutamine [cytoplasm] → L-glutamine [extracellular] + H+_p+1 [extracellular]. L-glutamine transport (reversible), no gene assigned.
- L-glutamine [extracellular] + H+_p+1 [extracellular] → H+_p+1 [cytoplasm] + L-glutamine [cytoplasm]. L-glutamine transport, no gene assigned.
- H+_p+1 [cytoplasm] + L-histidine [cytoplasm] → L-histidine [extracellular] + H+_p+1 [extracellular]. L-histidine transport (reversible), no gene assigned.
- L-histidine [extracellular] + H+_p+1 [extracellular] → H+_p+1 [cytoplasm] + L-histidine [cytoplasm]. L-histidine transport, no gene assigned.
- H+_p+1 [cytoplasm] + L-isoleucine [cytoplasm] → L-isoleucine [extracellular] + H+_p+1 [extracellular]. L-isoleucine transport (reversible), no gene assigned.
- L-isoleucine [extracellular] + H+_p+1 [extracellular] → H+_p+1 [cytoplasm] + L-isoleucine [cytoplasm]. L-isoleucine transport, no gene assigned.
- H+_p+1 [cytoplasm] + L-leucine [cytoplasm] → L-leucine [extracellular] + H+_p+1 [extracellular]. L-leucine transport (reversible), no gene assigned.
- L-leucine [extracellular] + H+_p+1 [extracellular] → H+_p+1 [cytoplasm] + L-leucine [cytoplasm]. L-leucine transport, no gene assigned.
- H+_p+1 [cytoplasm] + L-lysine [cytoplasm] → L-lysine [extracellular] + H+_p+1 [extracellular]. L-lysine transport (reversible), no gene assigned.
- L-lysine [extracellular] + H+_p+1 [extracellular] → H+_p+1 [cytoplasm] + L-lysine [cytoplasm]. L-lysine transport, no gene assigned.
- H+_p+1 [cytoplasm] + L-methionine [cytoplasm] → L-methionine [extracellular] + H+_p+1 [extracellular]. L-methionine transport (reversible), no gene assigned.
- L-methionine [extracellular] + H+_p+1 [extracellular] → H+_p+1 [cytoplasm] + L-methionine [cytoplasm]. L-methionine transport, no gene assigned.
- H+_p+1 [cytoplasm] + L-phenylalanine [cytoplasm] → L-phenylalanine [extracellular] + H+_p+1 [extracellular]. L-phenylalanine transport (reversible), no gene assigned.
- L-phenylalanine [extracellular] + H+_p+1 [extracellular] → H+_p+1 [cytoplasm] + L-phenylalanine [cytoplasm]. L-phenylalanine transport, no gene assigned.
- H+_p+1 [cytoplasm] + L-proline [cytoplasm] → L-proline [extracellular] + H+_p+1 [extracellular]. L-proline transport (reversible), no gene assigned.
- L-proline [extracellular] + H+_p+1 [extracellular] → H+_p+1 [cytoplasm] + L-proline [cytoplasm]. L-proline transport, no gene assigned.
- H+_p+1 [cytoplasm] + L-serine [cytoplasm] → L-serine [extracellular] + H+_p+1 [extracellular]. L-serine transport (reversible), no gene assigned.
- L-serine [extracellular] + H+_p+1 [extracellular] → H+_p+1 [cytoplasm] + L-serine [cytoplasm]. L-serine transport, no gene assigned.
- H+_p+1 [cytoplasm] + L-threonine [cytoplasm] → L-threonine [extracellular] + H+_p+1 [extracellular]. L-threonine transport (reversible), no gene assigned.
- L-threonine [extracellular] + H+_p+1 [extracellular] → H+_p+1 [cytoplasm] + L-threonine [cytoplasm]. L-threonine transport, no gene assigned.
- H+_p+1 [cytoplasm] + L-tryptophan [cytoplasm] → L-tryptophan [extracellular] + H+_p+1 [extracellular]. L-tryptophan transport (reversible), no gene assigned.
- L-tryptophan [extracellular] + H+_p+1 [extracellular] → H+_p+1 [cytoplasm] + L-tryptophan [cytoplasm]. L-tryptophan transport, no gene assigned.
- H+_p+1 [cytoplasm] + L-tyrosine [cytoplasm] → L-tyrosine [extracellular] + H+_p+1 [extracellular]. L-tyrosine transport (reversible), no gene assigned.
- L-tyrosine [extracellular] + H+_p+1 [extracellular] → H+_p+1 [cytoplasm] + L-tyrosine [cytoplasm]. L-tyrosine transport, no gene assigned.
- H+_p+1 [cytoplasm] + L-valine [cytoplasm] → L-valine [extracellular] + H+_p+1 [extracellular]. L-valine transport (reversible), no gene assigned.
- L-valine [extracellular] + H+_p+1 [extracellular] → H+_p+1 [cytoplasm] + L-valine [cytoplasm]. L-valine transport, no gene assigned.
- H+_p+1 [cytoplasm] + ornithine [cytoplasm] → ornithine [extracellular] + H+_p+1 [extracellular]. orntithine transport (reversible), no gene assigned.
- ornithine [extracellular] + H+_p+1 [extracellular] → H+_p+1 [cytoplasm] + ornithine [cytoplasm]. orntithine transport, no gene assigned.
- H+_p+1 [cytoplasm] + (R)-pantothenate [cytoplasm] → (R)-pantothenate [extracellular] + H+_p+1 [extracellular]. pantothenate transport (reversible), no gene assigned.
- (R)-pantothenate [extracellular] + H+_p+1 [extracellular] → H+_p+1 [cytoplasm] + (R)-pantothenate [cytoplasm]. pantothenate transport, no gene assigned.
- H+_p+1 [cytoplasm] + phosphate [cytoplasm] → phosphate [extracellular] + H+_p+1 [extracellular]. phosphate transport (reversible), no gene assigned.
- 5-aminolevulinate [extracellular] + H+_p+1 [extracellular] → H+_p+1 [cytoplasm] + 5-aminolevulinate [cytoplasm]. 5-aminolevulinate transport, no gene assigned.
- H+_p+1 [cytoplasm] + potassium_K.H [cytoplasm] → potassium_K.H [extracellular] + H+_p+1 [extracellular]. potassium transport (reversible), no gene assigned.
- potassium_K.H [extracellular] + H+_p+1 [extracellular] → H+_p+1 [cytoplasm] + potassium_K.H [cytoplasm]. potassium transport, no gene assigned.
- H+_p+1 [cytoplasm] + putrescine [extracellular] → H+_p+1 [extracellular] + putrescine [cytoplasm]. putrescine transport, no gene assigned.
- adenine [extracellular] + H+_p+1 [extracellular] → H+_p+1 [cytoplasm] + adenine [cytoplasm]. adenine transport, no gene assigned.
- H+_p+1 [cytoplasm] + pyruvate [cytoplasm] → pyruvate [extracellular] + H+_p+1 [extracellular]. pyruvate transport (reversible), no gene assigned.
- pyruvate [extracellular] + H+_p+1 [extracellular] → H+_p+1 [cytoplasm] + pyruvate [cytoplasm]. pyruvate transport, no gene assigned.
- H+_p+1 [cytoplasm] + sodium_Na.H [extracellular] → sodium_Na.H [cytoplasm] + H+_p+1 [extracellular]. sodium proton antiporter (reversible), no gene assigned.
- sodium_Na.H [cytoplasm] + H+_p+1 [extracellular] → H+_p+1 [cytoplasm] + sodium_Na.H [extracellular]. sodium proton antiporter, no gene assigned.
- H+_p+1 [cytoplasm] + spermidine [extracellular] → H+_p+1 [extracellular] + spermidine [cytoplasm]. spermidine transport, no gene assigned.
- adenosine [extracellular] + H+_p+1 [extracellular] → H+_p+1 [cytoplasm] + adenosine [cytoplasm]. adenosine transport, no gene assigned.
- H+_p+1 [cytoplasm] + spermine [extracellular] → H+_p+1 [extracellular] + spermine [cytoplasm]. spermine transport, no gene assigned.
- biotin [extracellular] + H+_p+1 [extracellular] → H+_p+1 [cytoplasm] + biotin [cytoplasm]. biotin uptake, no gene assigned.
- 2 H+_p+1 [cytoplasm] + urea [cytoplasm] → urea [extracellular] + 2 H+_p+1 [extracellular]. urea transport (reversible), no gene assigned.
- urea [extracellular] + 2 H+_p+1 [extracellular] → 2 H+_p+1 [cytoplasm] + urea [cytoplasm]. urea transport, no gene assigned.
- H+_p+1 [cytoplasm] → H+_p+1 [extracellular]. H+ diffusion (reversible), no gene assigned.
- choline [extracellular] + H+_p+1 [extracellular] → H+_p+1 [cytoplasm] + choline [cytoplasm]. choline transport, no gene assigned.
- H+_p+1 [cytoplasm] + trehalose [cytoplasm] → trehalose [extracellular] + H+_p+1 [extracellular]. trehalose transporter, no gene assigned.
- trehalose [extracellular] + H+_p+1 [extracellular] → H+_p+1 [cytoplasm] + trehalose [cytoplasm]. trehalose transporter (reversible), no gene assigned.
- cytidine [extracellular] + H+_p+1 [extracellular] → H+_p+1 [cytoplasm] + cytidine [cytoplasm]. cytidine transport, no gene assigned.
- cytosine [extracellular] + H+_p+1 [extracellular] → H+_p+1 [cytoplasm] + cytosine [cytoplasm]. cytosine transport, no gene assigned.
- H+_p+1 [extracellular] + D-fructose [extracellular] → H+_p+1 [cytoplasm] + D-fructose [cytoplasm]. D-fructose transport, no gene assigned.
- D-galactose [extracellular] + H+_p+1 [extracellular] → H+_p+1 [cytoplasm] + D-galactose [cytoplasm]. D-galactose transport, no gene assigned.
- D-mannose [extracellular] + H+_p+1 [extracellular] → H+_p+1 [cytoplasm] + D-mannose [cytoplasm]. D-mannose transport, no gene assigned.
- glycerol [extracellular] + H+_p+1 [extracellular] → H+_p+1 [cytoplasm] + glycerol [cytoplasm]. glycerol transport, no gene assigned.
- glycerol [cytoplasm] → glycerol [extracellular]. glycerol transport via channel, no gene assigned.
- myo-inositol [extracellular] + H+_p+1 [extracellular] → H+_p+1 [cytoplasm] + myo-inositol [cytoplasm]. inositol transport, no gene assigned.
- (S)-lactate [extracellular] + H+_p+1 [extracellular] → H+_p+1 [cytoplasm] + (S)-lactate [cytoplasm]. L-lactate transport, no gene assigned.
- phosphate [extracellular] + H+_p+1 [extracellular] → H+_p+1 [cytoplasm] + phosphate [cytoplasm]. phosphate transport, no gene assigned.
- H+_p+1 [extracellular] + putrescine [cytoplasm] → H+_p+1 [cytoplasm] + putrescine [extracellular]. putrescine transport (reversible), no gene assigned.
- S-adenosyl-L-methionine [extracellular] + H+_p+1 [extracellular] → H+_p+1 [cytoplasm] + S-adenosyl-L-methionine [cytoplasm]. S-adenosyl-L-methionine transport, no gene assigned.
- S-methyl-L-methionine [extracellular] + H+_p+1 [extracellular] → H+_p+1 [cytoplasm] + S-methyl-L-methionine [cytoplasm]. S-methylmethionine permease, no gene assigned.
- H+_p+1 [extracellular] + spermidine [cytoplasm] → H+_p+1 [cytoplasm] + spermidine [extracellular]. spermidine transport (reversible), no gene assigned.
- H+_p+1 [extracellular] + spermine [cytoplasm] → H+_p+1 [cytoplasm] + spermine [extracellular]. spermine transport (reversible), no gene assigned.
- H+_p+1 [extracellular] + thiamine [extracellular] → H+_p+1 [cytoplasm] + thiamine [cytoplasm]. thiamine transport, no gene assigned.
- uracil [extracellular] + H+_p+1 [extracellular] → H+_p+1 [cytoplasm] + uracil [cytoplasm]. uracil transport, no gene assigned.
- uridine [extracellular] + H+_p+1 [extracellular] → H+_p+1 [cytoplasm] + uridine [cytoplasm]. uridine transport, no gene assigned.
- H+_p+1 [extracellular] → H+_p+1 [cytoplasm]. H+ diffusion, no gene assigned.
- 5-formyltetrahydrofolic acid [extracellular] → 5-formyltetrahydrofolic acid [cytoplasm]. 5-formyltetrahydrofolic acid transport, no gene assigned.
- 5-formyltetrahydrofolic acid [cytoplasm] → 5-formyltetrahydrofolic acid [extracellular]. 5-formyltetrahydrofolic acid transport (reversible), no gene assigned.
- acetate [cytoplasm] → acetate [extracellular]. acetate transport, no gene assigned.
- acetate [extracellular] → acetate [cytoplasm]. acetate transport (reversible), no gene assigned.
- episterol [extracellular] → episterol [cytoplasm]. episterol transport, no gene assigned.
- episterol [cytoplasm] → episterol [extracellular]. episterol transport (reversible), no gene assigned.
- ergosterol [extracellular] → ergosterol [cytoplasm]. ergosterol transport, no gene assigned.
- ergosterol [cytoplasm] → ergosterol [extracellular]. ergosterol transport (reversible), no gene assigned.
- ethanolamine [extracellular] → ethanolamine [cytoplasm]. ethanolamine transport, no gene assigned.
- ethanolamine [cytoplasm] → ethanolamine [extracellular]. ethanolamine transport (reversible), no gene assigned.
- fecosterol [extracellular] → fecosterol [cytoplasm]. fecosterol transport, no gene assigned.
- fecosterol [cytoplasm] → fecosterol [extracellular]. fecosterol transport (reversible), no gene assigned.
- folate [extracellular] → folate [cytoplasm]. folic acid transport, no gene assigned.
- folate [cytoplasm] → folate [extracellular]. folic acid transport (reversible), no gene assigned.
- 1-(sn-glycero-3-phospho)-1D-myo-inositol [extracellular] → 1-(sn-glycero-3-phospho)-1D-myo-inositol [cytoplasm]. glycero-3-phospho-1-inositol transport, no gene assigned.
- 1-(sn-glycero-3-phospho)-1D-myo-inositol [cytoplasm] → 1-(sn-glycero-3-phospho)-1D-myo-inositol [extracellular]. glycero-3-phospho-1-inositol transport (reversible), no gene assigned.
- sn-glycero-3-phosphocholine [extracellular] → sn-glycero-3-phosphocholine [cytoplasm]. glycero-3-phosphocholine transport, no gene assigned.
- sn-glycero-3-phosphocholine [cytoplasm] → sn-glycero-3-phosphocholine [extracellular]. glycero-3-phosphocholine transport (reversible), no gene assigned.
- (R)-carnitine [extracellular] → (R)-carnitine [cytoplasm]. L-carnitine transport, no gene assigned.
- (R)-carnitine [cytoplasm] → (R)-carnitine [extracellular]. L-carnitine transport (reversible), no gene assigned.
- lanosterol [extracellular] → lanosterol [cytoplasm]. lanosterol transport, no gene assigned.
- lanosterol [cytoplasm] → lanosterol [extracellular]. lanosterol transport (reversible), no gene assigned.
- nicotinate [extracellular] → nicotinate [cytoplasm]. nicotinate transport, no gene assigned.
- nicotinate [cytoplasm] → nicotinate [extracellular]. nicotinate transport (reversible), no gene assigned.
- taurine [cytoplasm] → taurine [extracellular]. taurine transport, no gene assigned.
- taurine [extracellular] → taurine [cytoplasm]. taurine transport (reversible), no gene assigned.
- 2-isopropylmalate [cytoplasm] → 2-isopropylmalate [extracellular]. 2-isopropylmalate transport, no gene assigned.
- 2-isopropylmalate [extracellular] → 2-isopropylmalate [cytoplasm]. 2-isopropylmalate transport (reversible), no gene assigned.
- 2-oxoglutarate [extracellular] → 2-oxoglutarate [cytoplasm]. 2-oxoglutarate transport, no gene assigned.
- 2-oxoglutarate [cytoplasm] → 2-oxoglutarate [extracellular]. 2-oxoglutarate transport (reversible), no gene assigned.
- 2-oxoglutarate [extracellular] + (S)-malate [cytoplasm] → (S)-malate [extracellular] + 2-oxoglutarate [cytoplasm]. alpha-ketoglutarate/malate transporter (reversible), no gene assigned.
- (S)-malate [extracellular] + 2-oxoglutarate [cytoplasm] → 2-oxoglutarate [extracellular] + (S)-malate [cytoplasm]. alpha-ketoglutarate/malate transporter, no gene assigned.
- (S)-malate [cytoplasm] → (S)-malate [extracellular]. L-malate transport (reversible), no gene assigned.
- (S)-malate [extracellular] → (S)-malate [cytoplasm]. L-malate transport, no gene assigned.
- 4-aminobenzoate [cytoplasm] → 4-aminobenzoate [extracellular]. 4-aminobenzoate transport, no gene assigned.
- 4-aminobenzoate [extracellular] → 4-aminobenzoate [cytoplasm]. 4-aminobenzoate transport (reversible), no gene assigned.
- 7,8-diaminononanoate [extracellular] → 7,8-diaminononanoate [cytoplasm]. 7,8-diaminononanoate transport, no gene assigned.
- 7,8-diaminononanoate [cytoplasm] → 7,8-diaminononanoate [extracellular]. 7,8-diaminononanoate transport (reversible), no gene assigned.
- acetaldehyde [extracellular] → acetaldehyde [cytoplasm]. acetaldehyde transport, no gene assigned.
- acetaldehyde [cytoplasm] → acetaldehyde [extracellular]. acetaldehyde transport (reversible), no gene assigned.
- citrate [extracellular] → citrate [cytoplasm]. citrate transport, no gene assigned.
- citrate [cytoplasm] → citrate [extracellular]. citrate transport (reversible), no gene assigned.
- D-arabinose [extracellular] → D-arabinose [cytoplasm]. D-arabinose transport, no gene assigned.
- D-arabinose [cytoplasm] → D-arabinose [extracellular]. D-arabinose transport (reversible), no gene assigned.
- alpha-D-glucosamine 6-phosphate [extracellular] → alpha-D-glucosamine 6-phosphate [cytoplasm]. D-glucosamine 6-phosphate uniport, no gene assigned.
- alpha-D-glucosamine 6-phosphate [cytoplasm] → alpha-D-glucosamine 6-phosphate [extracellular]. D-glucosamine 6-phosphate uniport (reversible), no gene assigned.
- D-glucitol [extracellular] → D-glucitol [cytoplasm]. D-sorbitol transport, no gene assigned.
- D-glucitol [cytoplasm] → D-glucitol [extracellular]. D-sorbitol transport (reversible), no gene assigned.
- D-xylose [extracellular] → D-xylose [cytoplasm]. D-xylose transport, no gene assigned.
- D-xylose [cytoplasm] → D-xylose [extracellular]. D-xylose transport (reversible), no gene assigned.
- dTTP [extracellular] → dTTP [cytoplasm]. dTTP uniport, no gene assigned.
- dTTP [cytoplasm] → dTTP [extracellular]. dTTP uniport (reversible), no gene assigned.
- ethanol [cytoplasm] → ethanol [extracellular]. ethanol transport, no gene assigned.
- ethanol [extracellular] → ethanol [cytoplasm]. ethanol transport (reversible), no gene assigned.
- myristate [extracellular] → myristate [cytoplasm]. myristate (n-C14:0) transport, no gene assigned.
- myristate [cytoplasm] → myristate [extracellular]. myristate (n-C14:0) transport (reversible), no gene assigned.
- formate [extracellular] → formate [cytoplasm]. formate transport, no gene assigned.
- formate [cytoplasm] → formate [extracellular]. formate transport (reversible), no gene assigned.
- fumarate [extracellular] → fumarate [cytoplasm]. formate transport, no gene assigned.
- fumarate [cytoplasm] → fumarate [extracellular]. formate transport (reversible), no gene assigned.
- glycolaldehyde [extracellular] → glycolaldehyde [cytoplasm]. glycoaldehyde transport, no gene assigned.
- glycolaldehyde [cytoplasm] → glycolaldehyde [extracellular]. glycoaldehyde transport (reversible), no gene assigned.
- glyoxylate [cytoplasm] → glyoxylate [extracellular]. glyoxylate transport, no gene assigned.
- glyoxylate [extracellular] → glyoxylate [cytoplasm]. glyoxylate transport (reversible), no gene assigned.
- palmitate [extracellular] → palmitate [cytoplasm]. hexadecanoate (n-C16:0) transport, no gene assigned.
- palmitate [cytoplasm] → palmitate [extracellular]. hexadecanoate (n-C16:0) transport (reversible), no gene assigned.
- palmitoleate [extracellular] → palmitoleate [cytoplasm]. hexadecenoate (n-C16:1) transport, no gene assigned.
- palmitoleate [cytoplasm] → palmitoleate [extracellular]. hexadecenoate (n-C16:1) transport (reversible), no gene assigned.
- hypoxanthine [extracellular] → hypoxanthine [cytoplasm]. hypoxanthine transport, no gene assigned.
- hypoxanthine [cytoplasm] → hypoxanthine [extracellular]. hypoxanthine transport (reversible), no gene assigned.
- isoamylol [cytoplasm] → isoamylol [extracellular]. isoamyl alcohol transport, no gene assigned.
- isoamylol [extracellular] → isoamylol [cytoplasm]. isoamyl alcohol transport (reversible), no gene assigned.
- L-arabinitol [extracellular] → L-arabinitol [cytoplasm]. L-arabinitol transport, no gene assigned.
- L-arabinitol [cytoplasm] → L-arabinitol [extracellular]. L-arabinitol transport (reversible), no gene assigned.
- L-arabinose [extracellular] → L-arabinose [cytoplasm]. L-arabinoase transport, no gene assigned.
- L-arabinose [cytoplasm] → L-arabinose [extracellular]. L-arabinoase transport (reversible), no gene assigned.
- L-homoserine [extracellular] → L-homoserine [cytoplasm]. L-homoserine transport, no gene assigned.
- L-homoserine [cytoplasm] → L-homoserine [extracellular]. L-homoserine transport (reversible), no gene assigned.
- L-glucitol [extracellular] → L-glucitol [cytoplasm]. L-sorbitol transport, no gene assigned.
- L-glucitol [cytoplasm] → L-glucitol [extracellular]. L-sorbitol transport (reversible), no gene assigned.
- L-sorbose [extracellular] → L-sorbose [cytoplasm]. L-sorbose transport, no gene assigned.
- L-sorbose [cytoplasm] → L-sorbose [extracellular]. L-sorbose transport (reversible), no gene assigned.
- stearate [extracellular] → stearate [cytoplasm]. octadecanoate (n-C18:0) transport, no gene assigned.
- stearate [cytoplasm] → stearate [extracellular]. octadecanoate (n-C18:0) transport (reversible), no gene assigned.
- oxaloacetate [cytoplasm] → oxaloacetate [extracellular]. oxaloacetate transport, no gene assigned.
- oxaloacetate [extracellular] → oxaloacetate [cytoplasm]. oxaloacetate transport (reversible), no gene assigned.
- adenosine 3',5'-bismonophosphate [extracellular] → adenosine 3',5'-bismonophosphate [cytoplasm]. PAP uniport, no gene assigned.
- adenosine 3',5'-bismonophosphate [cytoplasm] → adenosine 3',5'-bismonophosphate [extracellular]. PAP uniport (reversible), no gene assigned.
- succinate [extracellular] → succinate [cytoplasm]. succinate transport, no gene assigned.
- succinate [cytoplasm] → succinate [extracellular]. succinate transport (reversible), no gene assigned.
- 9H-xanthine [extracellular] → 9H-xanthine [cytoplasm]. xanthine transport, no gene assigned.
- 9H-xanthine [cytoplasm] → 9H-xanthine [extracellular]. xanthine transport (reversible), no gene assigned.
- xylitol [extracellular] → xylitol [cytoplasm]. xylitol transport, no gene assigned.
- xylitol [cytoplasm] → xylitol [extracellular]. xylitol transport (reversible), no gene assigned.
- 14-demethyllanosterol [extracellular] → 14-demethyllanosterol [cytoplasm]. 14-demethyllanosterol transport, no gene assigned.
- 14-demethyllanosterol [cytoplasm] → 14-demethyllanosterol [extracellular]. 14-demethyllanosterol transport (reversible), no gene assigned.
- ergosta-5,7,22,24(28)-tetraen-3beta-ol [extracellular] → ergosta-5,7,22,24(28)-tetraen-3beta-ol [cytoplasm]. ergosta-5,7,22,24(28)-tetraen-3beta-ol transport, no gene assigned.
- ergosta-5,7,22,24(28)-tetraen-3beta-ol [cytoplasm] → ergosta-5,7,22,24(28)-tetraen-3beta-ol [extracellular]. ergosta-5,7,22,24(28)-tetraen-3beta-ol transport (reversible), no gene assigned.
- octanoate [extracellular] → octanoate [cytoplasm]. octanoate (n-C8:0) transport, no gene assigned.
- octanoate [cytoplasm] → octanoate [extracellular]. octanoate (n-C8:0) transport (reversible), no gene assigned.
- decanoate [extracellular] → decanoate [cytoplasm]. decanoate (n-C10:0) transport, no gene assigned.
- decanoate [cytoplasm] → decanoate [extracellular]. decanoate (n-C10:0) transport (reversible), no gene assigned.
- laurate [extracellular] → laurate [cytoplasm]. laurate (n-C12:0) transport, no gene assigned.
- laurate [cytoplasm] → laurate [extracellular]. laurate (n-C12:0) transport (reversible), no gene assigned.
- butyrate [extracellular] → butyrate [cytoplasm]. butyrate (n-C4:0) transport, no gene assigned.
- butyrate [cytoplasm] → butyrate [extracellular]. butyrate (n-C4:0) transport (reversible), no gene assigned.
- hexanoate [extracellular] → hexanoate [cytoplasm]. hexanoate (n-C6:0) transport, no gene assigned.
- hexanoate [cytoplasm] → hexanoate [extracellular]. hexanoate (n-C6:0) transport (reversible), no gene assigned.
- oleate [extracellular] → oleate [cytoplasm]. octadecenoate (n-C18:1) transport, no gene assigned.
- oleate [cytoplasm] → oleate [extracellular]. octadecenoate (n-C18:1) transport (reversible), no gene assigned.
- decane [extracellular] → decane [cytoplasm]. decane transport e--c, no gene assigned.
- decane [cytoplasm] → decane [extracellular]. decane transport e--c (reversible), no gene assigned.
- hexadecane [extracellular] → hexadecane [cytoplasm]. hexadecane transport e--c, no gene assigned.
- hexadecane [cytoplasm] → hexadecane [extracellular]. hexadecane transport e--c (reversible), no gene assigned.
- isocitrate [extracellular] → isocitrate [cytoplasm]. isocitrate transport, no gene assigned.
- isocitrate [cytoplasm] → isocitrate [extracellular]. isocitrate transport (reversible), no gene assigned.
- linoleate [extracellular] → linoleate [cytoplasm]. octadecenoate (n-C18:1) transport, no gene assigned.
- linoleate [cytoplasm] → linoleate [extracellular]. octadecenoate (n-C18:1) transport (reversible), no gene assigned.
- dodecane [extracellular] → dodecane [cytoplasm]. dodecane transport e--c, no gene assigned.
- dodecane [cytoplasm] → dodecane [extracellular]. dodecane transport e--c (reversible), no gene assigned.
- erythritol [cytoplasm] → erythritol [extracellular]. erythritol transport extracellular, no gene assigned.
- erythritol [extracellular] → erythritol [cytoplasm]. erythritol transport extracellular (reversible), no gene assigned.
- D-mannitol [cytoplasm] → D-mannitol [extracellular]. mannitol transport extracellular, no gene assigned.
- D-mannitol [extracellular] → D-mannitol [cytoplasm]. mannitol transport extracellular (reversible), no gene assigned.